Cardiolipin Biosynthesis CL(18:1(9Z)/22:5(7Z,10Z,13Z,16Z,19Z)/22:5(7Z,10Z,13Z,16Z,19Z)/18:0) (SMP0094695, PW095716)

Organism: Rattus norvegicus
Category: Metabolic

Summary:
Cardiolipin (CL) is an important component of the inner mitochondrial membrane where it constitutes about 20% of the total lipid composition. It is essential for the optimal function of numerous enzymes that are involved in mitochondrial energy metabolism (Wikipedia). Cardiolipin biosynthesis occurs mainly in the mitochondria, but there also exists an alternative synthesis route for CDP-diacylglycerol that takes place in the endoplasmic reticulum. This second route may supplement this pathway. All membrane-localized enzymes are coloured dark green in the image. First, dihydroxyacetone phosphate (or glycerone phosphate) from glycolysis is used by the cytosolic enzyme glycerol-3-phosphate dehydrogenase [NAD(+)] to synthesize sn-glycerol 3-phosphate. Second, the mitochondrial outer membrane enzyme glycerol-3-phosphate acyltransferase esterifies an acyl-group to the sn-1 position of sn-glycerol 3-phosphate to form 1-acyl-sn-glycerol 3-phosphate (lysophosphatidic acid or LPA). Third, the enzyme 1-acyl-sn-glycerol-3-phosphate acyltransferase converts LPA into phosphatidic acid (PA or 1,2-diacyl-sn-glycerol 3-phosphate) by esterifying an acyl-group to the sn-2 position of the glycerol backbone. PA is then transferred to the inner mitochondrial membrane to continue cardiolipin synthesis. Fourth, magnesium-dependent phosphatidate cytidylyltransferase catalyzes the conversion of PA into CDP-diacylglycerol. Fifth, CDP-diacylglycerol--glycerol-3-phosphate 3-phosphatidyltransferase synthesizes phosphatidylglycerophosphate (PGP). Sixth, phosphatidylglycerophosphatase and protein-tyrosine phosphatase dephosphorylates PGP to form phosphatidylglycerol (PG). Last, cardiolipin synthase catalyzes the synthesis of cardiolipin by transferring a phosphatidyl group from a second CDP-diacylglycerol to PG. It requires a divalent metal cation cofactor.

Reactions and transport:
1. NADH + Dihydroxyacetone phosphate + Hydrogen Ion => NAD + Glycerol 3-phosphate; catalyst: Glycerol-3-phosphate dehydrogenase [NAD(+)], cytoplasmic (Gpd1l)
2. Oleoyl-CoA + Glycerol 3-phosphate => Coenzyme A + LPA(18:1(9Z)/0:0); catalyst: Glycerol-3-phosphate acyltransferase 2, mitochondrial (Gpat2)
3. Clupanodonoyl-CoA + LPA(18:1(9Z)/0:0) => Coenzyme A + PA(18:1(9Z)/22:5(7Z,10Z,13Z,16Z,19Z)); catalyst: 1-acylglycerol-3-phosphate O-acyltransferase 1
4. Transport: PA(18:1(9Z)/22:5(7Z,10Z,13Z,16Z,19Z)) [Mitochondrial Outer Membrane] => PA(18:1(9Z)/22:5(7Z,10Z,13Z,16Z,19Z)) [Mitochondrial Inner Membrane]
5. Cytidine triphosphate + PA(18:1(9Z)/22:5(7Z,10Z,13Z,16Z,19Z)) => CDP-DG(18:1(9Z)/22:5(7Z,10Z,13Z,16Z,19Z)) + Pyrophosphate; catalyst: Phosphatidate cytidylyltransferase (Cds2); EC 2.7.7.41
6. CDP-DG(18:1(9Z)/22:5(7Z,10Z,13Z,16Z,19Z)) + Glycerol 3-phosphate => Cytidine monophosphate + PGP(18:1(9Z)/22:5(7Z,10Z,13Z,16Z,19Z)); catalyst: CDP-diacylglycerol--glycerol-3-phosphate 3-phosphatidyltransferase (Pgs1); EC 2.7.8.5
7. Water + PGP(18:1(9Z)/22:5(7Z,10Z,13Z,16Z,19Z)) => PG(18:1(9Z)/22:5(7Z,10Z,13Z,16Z,19Z)) + Phosphate; catalyst: Phosphatidylglycerophosphatase and protein-tyrosine phosphatase 1 (Ptpmt1)
8. CDP-DG(22:5(7Z,10Z,13Z,16Z,19Z)/18:0) + PG(18:1(9Z)/22:5(7Z,10Z,13Z,16Z,19Z)) => Cytidine monophosphate + CL(18:1(9Z)/22:5(7Z,10Z,13Z,16Z,19Z)/22:5(7Z,10Z,13Z,16Z,19Z)/18:0); catalyst: Cardiolipin synthase (CMP-forming) (Crls1)

Linked pathways:
Glycolysis via Dihydroxyacetone phosphate

Proteins:
Phosphatidate cytidylyltransferase (Cds2, G3V8W2); Phosphatidylglycerophosphatase and protein-tyrosine phosphatase 1 (Ptpmt1, G3V7B6); CDP-diacylglycerol--glycerol-3-phosphate 3-phosphatidyltransferase (Pgs1, D4A5W8); Cardiolipin synthase (CMP-forming) (Crls1, Q5U2V5); Glycerol-3-phosphate dehydrogenase [NAD(+)] (Gpd1l, D3ZAP9); Glycerol-3-phosphate acyltransferase 2, mitochondrial (Gpat2, D3ZI76); 1-acylglycerol-3-phosphate O-acyltransferase 1

Metabolites:
CDP-DG(18:1(9Z)/22:5(7Z,10Z,13Z,16Z,19Z)); CDP-DG(22:5(7Z,10Z,13Z,16Z,19Z)/18:0); CL(18:1(9Z)/22:5(7Z,10Z,13Z,16Z,19Z)/22:5(7Z,10Z,13Z,16Z,19Z)/18:0); Clupanodonoyl-CoA; Coenzyme A; Cytidine monophosphate; Cytidine triphosphate; Dihydroxyacetone phosphate; Glycerol 3-phosphate; Hydrogen Ion; LPA(18:1(9Z)/0:0); NAD; NADH; Oleoyl-CoA; PA(18:1(9Z)/22:5(7Z,10Z,13Z,16Z,19Z)); PG(18:1(9Z)/22:5(7Z,10Z,13Z,16Z,19Z)); PGP(18:1(9Z)/22:5(7Z,10Z,13Z,16Z,19Z)); Phosphate; Pyrophosphate; Water